Pentose phosphate pathway - Burkholderia pseudomallei MSHR511
KEGG pathway bpsm00030
Organism: Burkholderia pseudomallei MSHR511 (Prokaryotes > Bacteria > Betaproteobacteria > Burkholderia)
Genes are placed on KEGG's reference pathway by orthology. The organism may not use every step.
Class: Metabolism > Carbohydrate metabolism

## Pentose phosphate pathway (Pentose phosphate cycle) (module M00004, complete in this genome)
1. beta-D-Glucose 6-phosphate => D-Glucono-1,5-lactone 6-phosphate. beta-D-Glucose 6-phosphate + NADP+ <=> D-Glucono-1,5-lactone 6-phosphate + NADPH + H+ (R02736, EC 1.1.1.363, 1.1.1.49). Catalysed by glucose-6-phosphate 1-dehydrogenase: zwf (BBQ_702). Alternatively: beta-D-Glucose 6-phosphate + NAD+ <=> D-Glucono-1,5-lactone 6-phosphate + NADH + H+ (R10907, EC 1.1.1.363). Catalysed by glucose-6-phosphate 1-dehydrogenase: zwf.
2. D-Glucono-1,5-lactone 6-phosphate => 6-Phospho-D-gluconate. D-Glucono-1,5-lactone 6-phosphate + H2O <=> 6-Phospho-D-gluconate (R02035, EC 3.1.1.31). Catalysed by 6-phosphogluconolactonase: BBQ_701; 6-phosphogluconolactonase: BBQ_2337.
3. 6-Phospho-D-gluconate => D-Ribulose 5-phosphate. 6-Phospho-D-gluconate + NADP+ <=> D-Ribulose 5-phosphate + CO2 + NADPH + H+ (R01528, EC 1.1.1.44). Catalysed by 6-phosphogluconate dehydrogenase: gnd (BBQ_4388). Alternatively: 6-Phospho-D-gluconate + NAD+ <=> D-Ribulose 5-phosphate + CO2 + NADH + H+ (R10221, EC 1.1.1.343). Catalysed by 6-phosphogluconate dehydrogenase: gnd.
4. D-Ribulose 5-phosphate <=> D-Xylulose 5-phosphate (R01529, EC 5.1.3.1). Catalysed by ribulose-phosphate 3-epimerase: rpe (BBQ_247).
5. From the product of step 3: D-Ribulose 5-phosphate <=> D-Ribose 5-phosphate. D-Ribose 5-phosphate <=> D-Ribulose 5-phosphate (R01056, EC 5.3.1.6). Catalysed by ribose 5-phosphate isomerase A: rpiA (BBQ_1738); ribose 5-phosphate isomerase B: rpiB (BBQ_5955).
6. D-Ribose 5-phosphate + D-Xylulose 5-phosphate <=> Sedoheptulose 7-phosphate + D-Glyceraldehyde 3-phosphate. Sedoheptulose 7-phosphate + D-Glyceraldehyde 3-phosphate <=> D-Ribose 5-phosphate + D-Xylulose 5-phosphate (R01641, EC 2.2.1.1). Catalysed by transketolase: BBQ_1109, BBQ_1110, tkt (BBQ_352).
7. Sedoheptulose 7-phosphate + D-Glyceraldehyde 3-phosphate <=> D-Erythrose 4-phosphate + D-Fructose 6-phosphate (R08575, EC 2.2.1.2). Catalysed by transaldolase: tal (BBQ_2350).
8. D-Erythrose 4-phosphate + D-Xylulose 5-phosphate <=> D-Fructose 6-phosphate + D-Glyceraldehyde 3-phosphate. D-Fructose 6-phosphate + D-Glyceraldehyde 3-phosphate <=> D-Erythrose 4-phosphate + D-Xylulose 5-phosphate (R01067, EC 2.2.1.1). Catalysed by transketolase: BBQ_1109, BBQ_1110, tkt.
9. D-Fructose 6-phosphate <=> alpha-D-Glucose 6-phosphate. alpha-D-Glucose 6-phosphate <=> D-Fructose 6-phosphate (R13199, EC 5.3.1.9). Catalysed by glucose-6-phosphate isomerase: BBQ_1280.
10. alpha-D-Glucose 6-phosphate <=> beta-D-Glucose 6-phosphate (R02739, EC 5.3.1.9). Catalysed by glucose-6-phosphate isomerase: BBQ_1280.

## Entner-Doudoroff pathway, glucose-6P => glyceraldehyde-3P + pyruvate (module M00008, complete in this genome)
1. beta-D-Glucose 6-phosphate => D-Glucono-1,5-lactone 6-phosphate. Reaction R02736 (zwf), as in step 1 of module M00004.
2. D-Glucono-1,5-lactone 6-phosphate => 6-Phospho-D-gluconate. Reaction R02035 (BBQ_701, BBQ_2337), as in step 2 of module M00004.
3. 6-Phospho-D-gluconate => 2-Dehydro-3-deoxy-6-phospho-D-gluconate. 6-Phospho-D-gluconate <=> 2-Dehydro-3-deoxy-6-phospho-D-gluconate + H2O (R02036, EC 4.2.1.12). Catalysed by phosphogluconate dehydratase: edd (BBQ_373).
4. 2-Dehydro-3-deoxy-6-phospho-D-gluconate <=> D-Glyceraldehyde 3-phosphate + Pyruvate (R05605, EC 4.1.2.14). Catalysed by 2-dehydro-3-deoxyphosphogluconate aldolase / (4S)-4-hydroxy-2-oxoglutarate aldolase: eda (BBQ_374).

## Formaldehyde assimilation, ribulose monophosphate pathway (module M00345, partly present)
1. D-Ribulose 5-phosphate + Formaldehyde <=> D-arabino-Hex-3-ulose 6-phosphate. Reaction R05338. No gene is listed for this step.
2. D-arabino-Hex-3-ulose 6-phosphate <=> D-Fructose 6-phosphate. Reaction R05339. No gene is listed for this step.
3. D-Fructose 6-phosphate => D-Fructose 1,6-bisphosphate. ATP + D-Fructose 6-phosphate <=> ADP + D-Fructose 1,6-bisphosphate (R00756, EC 2.7.1.11). Catalysed by 6-phosphofructokinase 2: BBQ_4172.
4. D-Fructose 1,6-bisphosphate <=> D-Glyceraldehyde 3-phosphate. D-Fructose 1,6-bisphosphate <=> Glycerone phosphate + D-Glyceraldehyde 3-phosphate (R01068, EC 4.1.2.13). Catalysed by fructose-bisphosphate aldolase, class II: fba (BBQ_2651).

## Further reactions
D-Ribose 5-phosphate <=> 5-Phospho-alpha-D-ribose 1-diphosphate. ATP + D-Ribose 5-phosphate <=> AMP + 5-Phospho-alpha-D-ribose 1-diphosphate (R01049, EC 2.7.6.1). Catalysed by ribose-phosphate pyrophosphokinase: prs (BBQ_2884).
2-Dehydro-3-deoxy-D-gluconate => 2-Dehydro-3-deoxy-6-phospho-D-gluconate. ATP + 2-Dehydro-3-deoxy-D-gluconate <=> ADP + 2-Dehydro-3-deoxy-6-phospho-D-gluconate (R01541, EC 2.7.1.45). Catalysed by 2-dehydro-3-deoxygluconokinase: BBQ_1410, BBQ_1454.
D-Fructose 1,6-bisphosphate => D-Fructose 6-phosphate. D-Fructose 1,6-bisphosphate + H2O <=> D-Fructose 6-phosphate + Orthophosphate (R00762, EC 3.1.3.11). Catalysed by fructose-1,6-bisphosphatase I: BBQ_756.
alpha-D-Glucose 6-phosphate <=> beta-D-Fructose 6-phosphate (R02740, EC 5.3.1.9). Catalysed by glucose-6-phosphate isomerase: BBQ_1280.
D-Gluconic acid => 6-Phospho-D-gluconate. ATP + D-Gluconic acid <=> ADP + 6-Phospho-D-gluconate (R01737, EC 2.7.1.12). Catalysed by gluconokinase: BBQ_376.
D-Gluconic acid <=> 2-Keto-D-gluconic acid. D-Gluconic acid + NADP+ <=> 2-Keto-D-gluconic acid + NADPH + H+ (R01739, EC 1.1.1.215). Catalysed by glyoxylate/hydroxypyruvate/2-ketogluconate reductase: ghrB (BBQ_1456), BBQ_848.
D-Glucose => D-Glucono-1,5-lactone. D-Glucose + Quinone <=> D-Glucono-1,5-lactone + Hydroquinone (R00305, EC 1.1.5.9). Catalysed by glucose dehydrogenase: BBQ_5157.
D-Glucono-1,5-lactone => D-Gluconic acid. D-Glucono-1,5-lactone + H2O <=> D-Gluconic acid (R01519, EC 3.1.1.17). Catalysed by gluconolactonase: BBQ_3709.
D-Ribose <=> D-Ribose 5-phosphate. ATP + D-Ribose <=> ADP + D-Ribose 5-phosphate (R01051, EC 2.7.1.15). Catalysed by ribokinase: rbsK (BBQ_5283), rbsK (BBQ_1694).
alpha-D-Ribose 1-phosphate <=> D-Ribose 5-phosphate (R01057, EC 5.4.2.2). Catalysed by phosphomannomutase / phosphoglucomutase: BBQ_647.
2-Deoxy-D-ribose 5-phosphate <=> D-Glyceraldehyde 3-phosphate. 2-Deoxy-D-ribose 5-phosphate <=> D-Glyceraldehyde 3-phosphate + Acetaldehyde (R01066, EC 4.1.2.4). Catalysed by deoxyribose-phosphate aldolase: deoC (BBQ_4166).
Deoxyribose <=> 2-Deoxy-D-ribose 5-phosphate. 2-Deoxy-D-ribose 5-phosphate + ADP <=> Deoxyribose + ATP (R02750, EC 2.7.1.15, 2.7.1.229). Catalysed by ribokinase: rbsK.
D-Ribose 1,5-bisphosphate => 5-Phospho-alpha-D-ribose 1-diphosphate. D-Ribose 1,5-bisphosphate + ATP <=> 5-Phospho-alpha-D-ribose 1-diphosphate + ADP (R06836, EC 2.7.4.23). Catalysed by ribose 1,5-bisphosphokinase: phnN (BBQ_450).

## Modules complete in this genome
Pentose phosphate pathway (Pentose phosphate cycle) (M00004)
PRPP biosynthesis, ribose-5P => PRPP (M00005)
Pentose phosphate pathway, oxidative phase, glucose-6P => ribulose-5P (M00006)
Pentose phosphate pathway, non-oxidative phase, fructose-6P => ribose-5P (M00007)
Entner-Doudoroff pathway, glucose-6P => glyceraldehyde-3P + pyruvate (M00008)
